# Pyrimidine metabolism - Wolbachia endosymbiont strain TRS of Brugia malayi
KEGG pathway wbm00240
Organism: Wolbachia endosymbiont strain TRS of Brugia malayi (Prokaryotes > Bacteria > Alphaproteobacteria > Wolbachia)
Genes are placed on KEGG's reference pathway by orthology. The organism may not use every step.
Class: Metabolism > Nucleotide metabolism

[Pyrimidine deoxyribonucleotide biosynthesis, UDP => dTTP (module M00938, complete in this genome)]
1. UDP => dUDP. dUDP + Thioredoxin disulfide + H2O <=> Thioredoxin + UDP (R02018, EC 1.17.4.1). Catalysed by ribonucleoside-diphosphate reductase alpha chain: Wbm0695; ribonucleoside-diphosphate reductase beta chain: Wbm0267.
2. dUDP <=> dUTP. ATP + dUDP <=> ADP + dUTP (R02331, EC 2.7.4.6). Catalysed by nucleoside-diphosphate kinase: Wbm0717.
3. dUTP => dUMP. dUTP + H2O <=> dUMP + Diphosphate (R02100, EC 3.6.1.23). Catalysed by dUTP diphosphatase: Wbm0355.
4. dUMP => dTMP. 5,10-Methylenetetrahydrofolate + dUMP + NADPH + H+ <=> Tetrahydrofolate + dTMP + NADP+ (R06613, EC 2.1.1.148). Catalysed by thymidylate synthase (FAD): Wbm0741.
5. dTMP => dTDP. ATP + dTMP <=> ADP + dTDP (R02094, EC 2.7.4.9). Catalysed by dTMP kinase: Wbm0148.
6. dTDP <=> dTTP. ATP + dTDP <=> ADP + dTTP (R02093, EC 2.7.4.6). Catalysed by nucleoside-diphosphate kinase: Wbm0717.

[Pyrimidine ribonucleotide biosynthesis, UMP => UDP/UTP,CDP/CTP (module M00052, complete in this genome)]
1. UMP <=> UDP. ATP + UMP <=> ADP + UDP (R00158, EC 2.7.4.22). Catalysed by uridylate kinase: Wbm0806.
2. UDP <=> UTP. ATP + UDP <=> ADP + UTP (R00156, EC 2.7.4.6). Catalysed by nucleoside-diphosphate kinase: Wbm0717.
3. UTP => CTP. ATP + UTP + Ammonia <=> ADP + Orthophosphate + CTP (R00571, EC 6.3.4.2). Catalysed by CTP synthase: Wbm0169. Alternatively: ATP + UTP + L-Glutamine + H2O <=> ADP + Orthophosphate + CTP + L-Glutamate (R00573, EC 6.3.4.2). Catalysed by CTP synthase: Wbm0169.
4. CTP <=> CDP. ATP + CDP <=> ADP + CTP (R00570, EC 2.7.4.6). Catalysed by nucleoside-diphosphate kinase: Wbm0717.

[Deoxyribonucleotide biosynthesis, ADP/GDP/CDP/UDP => dATP/dGTP/dCTP/dUTP (module M00053, complete in this genome)]
1. ADP => dADP. dADP + Thioredoxin disulfide + H2O <=> Thioredoxin + ADP (R02017, EC 1.17.4.1). Catalysed by ribonucleoside-diphosphate reductase alpha chain: Wbm0695; ribonucleoside-diphosphate reductase beta chain: Wbm0267.
2. dADP => dATP. ATP + dADP <=> ADP + dATP (R01137, EC 2.7.4.6). Catalysed by nucleoside-diphosphate kinase: Wbm0717.
3. New starting compound: GDP => dGDP. dGDP + Thioredoxin disulfide + H2O <=> GDP + Thioredoxin (R02019, EC 1.17.4.1). Catalysed by ribonucleoside-diphosphate reductase alpha chain: Wbm0695; ribonucleoside-diphosphate reductase beta chain: Wbm0267.
4. dGDP => dGTP. ATP + dGDP <=> ADP + dGTP (R01857, EC 2.7.4.6). Catalysed by nucleoside-diphosphate kinase: Wbm0717.
5. New starting compound: CDP => dCDP. dCDP + Thioredoxin disulfide + H2O <=> Thioredoxin + CDP (R02024, EC 1.17.4.1). Catalysed by ribonucleoside-diphosphate reductase alpha chain: Wbm0695; ribonucleoside-diphosphate reductase beta chain: Wbm0267.
6. dCDP <=> dCTP. ATP + dCDP <=> ADP + dCTP (R02326, EC 2.7.4.6). Catalysed by nucleoside-diphosphate kinase: Wbm0717.
7. New starting compound: UDP => dUDP. Reaction R02018 (Wbm0695, Wbm0267), as in step 1 of module M00938.
8. dUDP <=> dUTP. Reaction R02331 (Wbm0717), as in step 2 of module M00938.

[De novo pyrimidine biosynthesis, glutamine (+ PRPP) => UMP (module M00051, partly present)]
1. L-Glutamine => Carbamoyl phosphate. 2 ATP + L-Glutamine + HCO3- + H2O <=> 2 ADP + Orthophosphate + L-Glutamate + Carbamoyl phosphate (R00575, EC 6.3.5.5). Catalysed by carbamoyl-phosphate synthase large subunit: Wbm0512; carbamoyl-phosphate synthase small subunit: Wbm0654.
2. Carbamoyl phosphate => N-Carbamoyl-L-aspartate. Carbamoyl phosphate + L-Aspartate <=> Orthophosphate + N-Carbamoyl-L-aspartate (R01397, EC 2.1.3.2). Catalysed by aspartate carbamoyltransferase catalytic subunit: Wbm0385.
3. N-Carbamoyl-L-aspartate <=> (S)-Dihydroorotate. (S)-Dihydroorotate + H2O <=> N-Carbamoyl-L-aspartate (R01993, EC 3.5.2.3). Catalysed by dihydroorotase: Wbm0446.
4. (S)-Dihydroorotate <=> Orotate. (S)-Dihydroorotate + Quinone <=> Orotate + Hydroquinone (R01868, EC 1.3.5.2). Catalysed by dihydroorotate dehydrogenase: Wbm0098.
5. Orotate + 5-Phospho-alpha-D-ribose 1-diphosphate <=> Orotidine 5'-phosphate. Orotidine 5'-phosphate + Diphosphate <=> Orotate + 5-Phospho-alpha-D-ribose 1-diphosphate (R01870, EC 2.4.2.10). Catalysed by orotate phosphoribosyltransferase: Wbm0790.
6. Orotidine 5'-phosphate => UMP. Orotidine 5'-phosphate <=> UMP + CO2 (R00965, EC 4.1.1.23). Catalysed by orotidine-5'-phosphate decarboxylase: Wbm0787.

[Further reactions]
UMP => Uridine. UMP + H2O <=> Uridine + Orthophosphate (R00963, EC 3.1.3.5). Catalysed by 5'/3'-nucleotidase: Wbm0549.
dUMP => dUDP. ATP + dUMP <=> ADP + dUDP (R02098, EC 2.7.4.9). Catalysed by dTMP kinase: Wbm0148.
dUMP => Deoxyuridine. dUMP + H2O <=> Deoxyuridine + Orthophosphate (R02102, EC 3.1.3.5). Catalysed by 5'/3'-nucleotidase: Wbm0549.
dTMP => Thymidine. dTMP + H2O <=> Thymidine + Orthophosphate (R01569, EC 3.1.3.5). Catalysed by 5'/3'-nucleotidase: Wbm0549.
dTTP => dTMP. dTTP + H2O <=> dTMP + Diphosphate (R11323, EC 3.6.1.-). Catalysed by nucleoside triphosphate pyrophosphatase: Wbm0192.
UTP => UMP. UTP + H2O <=> UMP + Diphosphate (R00662, EC 3.6.1.-). Catalysed by nucleoside triphosphate pyrophosphatase: Wbm0192.
CTP => CMP. CTP + H2O <=> CMP + Diphosphate (R00515, EC 3.6.1.-). Catalysed by nucleoside triphosphate pyrophosphatase: Wbm0192.
CMP => Cytidine. CMP + H2O <=> Cytidine + Orthophosphate (R00511, EC 3.1.3.5). Catalysed by 5'/3'-nucleotidase: Wbm0549.
dCMP => Deoxycytidine. dCMP + H2O <=> Deoxycytidine + Orthophosphate (R01664, EC 3.1.3.5). Catalysed by 5'/3'-nucleotidase: Wbm0549.
2'-Deoxy-5-hydroxymethylcytidine-5'-diphosphate => 2'-Deoxy-5-hydroxymethylcytidine-5'-triphosphate. 2'-Deoxy-5-hydroxymethylcytidine-5'-diphosphate + ATP <=> 2'-Deoxy-5-hydroxymethylcytidine-5'-triphosphate + ADP (R00139, EC 2.7.4.6). Catalysed by nucleoside-diphosphate kinase: Wbm0717.
dCTP => dUTP. dCTP + H2O <=> dUTP + Ammonia (R02325, EC 3.5.4.13). Catalysed by dCTP deaminase: Wbm0292.
3'-UMP => Uridine. 3'-UMP + H2O <=> Uridine + Orthophosphate (R01877, EC 3.1.3.6). Catalysed by 5'/3'-nucleotidase: Wbm0549.
3'-CMP => Cytidine. 3'-CMP + H2O <=> Cytidine + Orthophosphate (R02370, EC 3.1.3.6). Catalysed by 5'/3'-nucleotidase: Wbm0549.

[Compounds on the reference map, across all species]
UDP; DNA; RNA; CMP; CTP; L-Glutamine; UTP; Urea; beta-Alanine; UMP; Uracil; CDP; 5-Phospho-alpha-D-ribose 1-diphosphate; Carbamoyl phosphate; Thymine; Thymidine; 3-Oxopropanoate; dCMP; Orotate; Uridine; (S)-Dihydroorotate; dTDP; dTMP; dUMP; Cytosine; Malonate; 5,6-Dihydrouracil; N-Carbamoyl-L-aspartate; dCTP; dTTP; dUTP; Cytidine; Deoxyuridine; 2-Deoxy-D-ribose 1-phosphate; dCDP; Barbiturate; Deoxycytidine; 3',5'-Cyclic CMP; 3-Hydroxypropanoate; Orotidine 5'-phosphate; Pseudouridine 5'-phosphate; (R)-3-Amino-2-methylpropanoate; dUDP; 3'-UMP; Carbamate; Pseudouridine; Methylmalonate; 2',3'-Cyclic CMP; 2',3'-Cyclic UMP; 5-Methylcytosine; 3-Ureidopropionate; 5-Hydroxymethyldeoxycytidylate; 5-Methylbarbiturate; 3'-CMP; P1,P4-Bis(5'-uridyl) tetraphosphate; 2'-Deoxy-5-hydroxymethylcytidine-5'-diphosphate; 2'-Deoxy-5-hydroxymethylcytidine-5'-triphosphate; 3-Oxo-3-ureidopropanoate; (Z)-3-Ureidoacrylate peracid; (Z)-3-Peroxyaminoacrylate; Aminoacrylate; Ureidoacrylate; 3-Oxo-3-ureidoisobutyrate; (R)-5,6-Dihydrothymine; (R)-3-Ureidoisobutyrate; 3',5'-Cyclic UMP

[Modules complete in this genome]
Pyrimidine ribonucleotide biosynthesis, UMP => UDP/UTP,CDP/CTP (M00052)
Deoxyribonucleotide biosynthesis, ADP/GDP/CDP/UDP => dATP/dGTP/dCTP/dUTP (M00053)
Pyrimidine deoxyribonucleotide biosynthesis, UDP => dTTP (M00938)

[Related pathways]
Pentose phosphate pathway; Arginine biosynthesis; Alanine, aspartate and glutamate metabolism; Valine, leucine and isoleucine degradation
